Cardiolipin Biosynthesis CL(20:4(5Z,8Z,11Z,14Z)/14:0/20:5(5Z,8Z,11Z,14Z,17Z)/16:1(9Z)) (SMP0229301)

Organism: Homo sapiens
Category: Metabolite Pathway / Metabolic

Summary
Cardiolipin (CL) is an important component of the inner mitochondrial membrane where it constitutes about 20% of the total lipid composition. It is essential for the optimal function of numerous enzymes that are involved in mitochondrial energy metabolism (Wikipedia). Cardiolipin biosynthesis occurs mainly in the mitochondria, but there also exists an alternative synthesis route for CDP-diacylglycerol that takes place in the endoplasmic reticulum. This second route may supplement this pathway. All membrane-localized enzymes are coloured dark green in the image. First, dihydroxyacetone phosphate (or glycerone phosphate) from glycolysis is used by the cytosolic enzyme glycerol-3-phosphate dehydrogenase [NAD(+)] to synthesize sn-glycerol 3-phosphate. Second, the mitochondrial outer membrane enzyme glycerol-3-phosphate acyltransferase esterifies an acyl-group to the sn-1 position of sn-glycerol 3-phosphate to form 1-acyl-sn-glycerol 3-phosphate (lysophosphatidic acid or LPA). Third, the enzyme 1-acyl-sn-glycerol-3-phosphate acyltransferase converts LPA into phosphatidic acid (PA or 1,2-diacyl-sn-glycerol 3-phosphate) by esterifying an acyl-group to the sn-2 position of the glycerol backbone. PA is then transferred to the inner mitochondrial membrane to continue cardiolipin synthesis. Fourth, magnesium-dependent phosphatidate cytidylyltransferase catalyzes the conversion of PA into CDP-diacylglycerol. Fifth, CDP-diacylglycerol--glycerol-3-phosphate 3-phosphatidyltransferase synthesizes phosphatidylglycerophosphate (PGP). Sixth, phosphatidylglycerophosphatase and protein-tyrosine phosphatase dephosphorylates PGP to form phosphatidylglycerol (PG). Last, cardiolipin synthase catalyzes the synthesis of cardiolipin by transferring a phosphatidyl group from a second CDP-diacylglycerol to PG. It requires a divalent metal cation cofactor.

Proteins
Glycerol-3-phosphate dehydrogenase [NAD(+)], cytoplasmic (GPD1, P21695); 1-Acyl-sn-glycerol-3-phosphate acyltransferase epsilon (AGPAT5, Q9NUQ2); Phosphatidate cytidylyltransferase 2 (CDS2, O95674); CDP-diacylglycerol--glycerol-3-phosphate 3-phosphatidyltransferase, mitochondrial (PGS1, Q32NB8); Phosphatidylglycerophosphatase and protein-tyrosine phosphatase 1 (PTPMT1, Q8WUK0); Cardiolipin synthase (CRLS1, Q9UJA2); Glycerol-3-phosphate acyltransferase

Genes in the diagram
GPAM

Metabolites
Arachidonyl-CoA; Coenzyme A; Cytidine monophosphate; Cytidine triphosphate; Dihydroxyacetone phosphate; Glycerol 3-phosphate; Hydrogen Ion; LysoPA(20:4(5Z,8Z,11Z,14Z)/0:0); NAD; NADH; PA(20:4(5Z,8Z,11Z,14Z)/14:0); PG(16:0/16:0); Phosphate; Pyrophosphate; Tetradecanoyl-CoA ; Water

Reactions among these elements
1. Dihydroxyacetone phosphate + NADH => Glycerol 3-phosphate + NAD; catalysed by Glycerol-3-phosphate dehydrogenase [NAD(+)], cytoplasmic (GPD1)
2. Arachidonyl-CoA + Glycerol 3-phosphate => Coenzyme A + LysoPA(20:4(5Z,8Z,11Z,14Z)/0:0); catalysed by Glycerol-3-phosphate acyltransferase (GPAM)

References
PMID 16678169, PMID 21173190, PMID 22409430, PMID 18238778, PMID 24549054, PMID 7772607, PMID 14702039, PMID 17974005